Phenylalanine metabolism - Alteromonas macleodii ATCC 27126
KEGG pathway amac00360
Organism: Alteromonas macleodii ATCC 27126 (Prokaryotes > Bacteria > other Gammaproteobacteria > Alteromonas)
Genes are placed on KEGG's reference pathway by orthology. The organism may not use every step.
Class: Metabolism > Amino acid metabolism

[Reactions]
  Phenylpyruvate <=> L-Phenylalanine. L-Phenylalanine + 2-Oxoglutarate <=> Phenylpyruvate + L-Glutamate (R00694, EC 2.6.1.1, 2.6.1.9). Catalysed by aspartate aminotransferase: MASE_10490; histidinol-phosphate aminotransferase: MASE_09320, MASE_10860, MASE_12105, MASE_15735.
  Phenylpyruvate => 2-Hydroxyphenylacetate. Phenylpyruvate + Oxygen <=> 2-Hydroxyphenylacetate + CO2 (R01372, EC 1.13.11.27). Catalysed by 4-hydroxyphenylpyruvate dioxygenase: MASE_07045.
  D-Phenylalanine <=> Phenylpyruvate. D-Phenylalanine + 2-Oxoglutarate <=> Phenylpyruvate + D-Glutamate (R01582, EC 2.6.1.21). Catalysed by D-alanine transaminase: MASE_10610.
  2-Phenylacetamide => Phenylacetic acid. 2-Phenylacetamide + H2O <=> Phenylacetic acid + Ammonia (R02540, EC 3.5.1.4). Catalysed by amidase: MASE_07265, MASE_18820.
  L-Phenylalanine => 2-Phenylacetamide. L-Phenylalanine + Oxygen <=> 2-Phenylacetamide + CO2 (R00698, EC 1.11.1.21). Catalysed by catalase-peroxidase: MASE_09280, MASE_15695.
  L-Phenylalanine => L-Tyrosine. Tetrahydrobiopterin + L-Phenylalanine + Oxygen <=> Dihydrobiopterin + L-Tyrosine + H2O (R01795, EC 1.14.16.1). Catalysed by phenylalanine-4-hydroxylase: phhA (MASE_05135).
